L-tryptophan degradation IV (via indole-3-lactate) in an organism or community that the file does not name
Subsystem of Oscillatoria-nigro-viridis (paromita98/RECONSTRUCTION-OF-GENOME-SCALE-METABOLIC-MODEL), a genome-scale metabolic model of an organism or community that the file does not name. It holds 9 reactions and 2 genes.

1. L-Tryptophan:2-oxoglutarate aminotransferase, EC 2.6.1.1, 2.6.1.57, 2.6.1.27
   2-Oxoglutarate + L-Tryptophan <=> L-Glutamate + Indolepyruvate  (cytosol)
   Genes: NC_019729_1_1965536_1966696

2. 5-Hydroxy-L-tryptophan:2-oxoglutarate aminotransferase, EC 2.6.1.1, 2.6.1.57, 2.6.1.27
   2-Oxoglutarate + 5-Hydroxy-L-tryptophan <=> L-Glutamate + 5-Hydroxyindolepyruvate  (cytosol)
   Genes: NC_019729_1_1965536_1966696

3. Indolelactate:NAD+ oxidoreductase, EC 1.1.1.110, 1.1.1.222
   NAD + Indolelactate <=> H+ + NADH + Indolepyruvate  (cytosol)
   Genes: NC_019729_1_92800_93660

4. Phenyllactate:NAD+ oxidoreductase, EC 1.1.1.110, 1.1.1.222
   NAD + PLCT <=> H+ + NADH + Phenylpyruvate  (cytosol)
   Genes: NC_019729_1_92800_93660

5. Phenyllactate:NADP+ oxidoreductase, EC 1.1.1.110, 1.1.1.222
   NADP + PLCT <=> H+ + NADPH + Phenylpyruvate  (cytosol)
   Genes: NC_019729_1_92800_93660

6. 4-hydroxyphenyllactate:NAD+ oxidoreductase, EC 1.1.1.110, 1.1.1.222
   NAD + HPL <=> H+ + NADH + p-hydroxyphenylpyruvate  (cytosol)
   Genes: NC_019729_1_92800_93660

7. (R)-3-(4-hydroxyphenyl)lactate:NAD+ 2-oxidoreductase, EC 1.1.1.110, 1.1.1.222
   NAD + (R)-3-(4-Hydroxyphenyl)lactate <=> H+ + NADH + p-hydroxyphenylpyruvate  (cytosol)
   Genes: NC_019729_1_92800_93660

8. 4-Hydroxyphenyllactate:NADP+ oxidoreductase, EC 1.1.1.110, 1.1.1.222
   NADP + HPL <=> H+ + NADPH + p-hydroxyphenylpyruvate  (cytosol)
   Genes: NC_019729_1_92800_93660

9. (R)-3-(4-hydroxyphenyl)lactate:NADP+ 2-oxidoreductase, EC 1.1.1.110, 1.1.1.222
   NADP + (R)-3-(4-Hydroxyphenyl)lactate <=> H+ + NADPH + p-hydroxyphenylpyruvate  (cytosol)
   Genes: NC_019729_1_92800_93660

Genes: NC_019729_1_1965536_1966696, NC_019729_1_92800_93660